0_base (AuReMe/MeneVal): pyridoxal 5'-phosphate salvage I
Organism: an organism or community that the file does not name
5 reactions and 3 genes.
The model file names no subsystems; reactions are grouped by the subsystem or pathway that their identifiers have in BiGG, VMH, KEGG or MetaCyc, so a group may be only a fragment of its pathway.

- ATP + pyridoxine -> pyridoxine 5'-phosphate + H+ + ADP in the cytosol. Pyridoxamine kinase, encoded by (c2028) or (c2953).
- pyridoxine 5'-phosphate + dioxygen -> pyridoxal 5'-phosphate + hydrogen peroxide in the cytosol. Pyridoxamine 5'-phosphate oxidase, encoded by c2030.
- pyridoxamine + ATP -> ADP + H+ + pyridoxamine 5'-phosphate in the cytosol. Pyridoxamine kinase, encoded by (c2953) or (c2028).
- H2O + pyridoxamine 5'-phosphate + dioxygen -> ammonium + pyridoxal 5'-phosphate + hydrogen peroxide in the cytosol. Pyridoxamine 5'-phosphate oxidase, encoded by c2030.
- ATP + pyridoxal -> pyridoxal 5'-phosphate + ADP + H+ in the cytosol. Pyridoxamine kinase, encoded by (c2028) or (c2953).

Genes: c2030, c2028, c2953